Riboflavin metabolism in [Eubacterium] siraeum (metagenomic species pangenome msp_0053)
Subsystem of Gut microbiome atlas model msp_0053, a genome-scale metabolic model of [Eubacterium] siraeum (metagenomic species pangenome msp_0053). It holds 5 reactions.
The model file names no subsystems; reactions are grouped by the subsystem or pathway that their identifiers have in BiGG, VMH, KEGG or MetaCyc, so a group may be only a fragment of its pathway.

1. GTP 7,8-8,9-dihydrolase (pyrophosphate-forming) (rxn00300), EC 3.5.4.25
   3 H2O + GTP => PPi + Formate + H+ + 2,5-Diamino-6-(5'-phosphoribosylamino)-4-pyrimidineone  (cytosol)

2. pyrimidine phosphatase (rxn05039), EC 3.1.3.-
   H2O + 5-Amino-6--5-phosphoribitylaminouracil => Phosphate + H+ + 4--1-D-Ribitylamino-5-aminouracil  (cytosol)

3. ATP:FMN adenylyltransferase (rxn00122), EC 2.7.7.2
   ATP + FMN => PPi + FAD  (cytosol)

4. Riboflavin-5-phosphate phosphohydrolase (acid optimum) (rxn00391), EC 3.1.3.2
   H2O + FMN => Phosphate + H+ + Riboflavin  (cytosol)

5. ATP:riboflavin 5'-phosphotransferase (rxn00392), EC 2.7.1.26
   ATP + Riboflavin => ADP + FMN  (cytosol)